Benzoate degradation - Shewanella baltica BA175
KEGG pathway sbb00362
Organism: Shewanella baltica BA175 (Prokaryotes > Bacteria > other Gammaproteobacteria > Shewanella)
The steps and any description are KEGG's general ones. This genome's genes are matched to them by orthology.
Class: Metabolism > Xenobiotics biodegradation and metabolism

## Reactions
  Cyclohexane-1-carboxylate => trans-4-Hydroxycyclohexanecarboxylate. Cyclohexane-1-carboxylate + 2 Reduced ferredoxin + Oxygen + 2 H+ <=> trans-4-Hydroxycyclohexanecarboxylate + 2 Oxidized ferredoxin + H2O (R13327, EC 1.14.15.40). Catalysed by ferredoxin, 2Fe-2S: Sbal175_1990.
  3-Oxoadipyl-CoA => Succinyl-CoA + Acetyl-CoA. Succinyl-CoA + Acetyl-CoA <=> CoA + 3-Oxoadipyl-CoA (R00829, EC 2.3.1.16). Catalysed by acetyl-CoA acyltransferase: Sbal175_0019, Sbal175_1591.
  2-Carboxy-2,5-dihydro-5-oxofuran-2-acetate <=> 2-Oxo-2,3-dihydrofuran-5-acetate. 2-Carboxy-2,5-dihydro-5-oxofuran-2-acetate <=> 2-Oxo-2,3-dihydrofuran-5-acetate + CO2 (R03470, EC 4.1.1.44). Catalysed by 4-carboxymuconolactone decarboxylase: Sbal175_0091.
  3-Hydroxypimeloyl-CoA => 3-Oxopimeloyl-CoA. 3-Hydroxypimeloyl-CoA + NAD+ <=> 3-Oxopimeloyl-CoA + NADH + H+ (R05305, EC 1.1.1.35). Catalysed by 3-hydroxyacyl-CoA dehydrogenase / enoyl-CoA hydratase / 3-hydroxybutyryl-CoA epimerase: Sbal175_1592; 3-hydroxyacyl-CoA dehydrogenase / enoyl-CoA hydratase / 3-hydroxybutyryl-CoA epimerase / enoyl-CoA isomerase: Sbal175_0020.
  3-Oxopimeloyl-CoA => Glutaryl-CoA. 3-Oxopimeloyl-CoA + CoA <=> Glutaryl-CoA + Acetyl-CoA (R05586, EC 2.3.1.16). Catalysed by acetyl-CoA acyltransferase: Sbal175_0019, Sbal175_1591.
  Crotonoyl-CoA => (S)-3-Hydroxybutanoyl-CoA. (S)-3-Hydroxybutanoyl-CoA <=> Crotonoyl-CoA + H2O (R03026, EC 4.2.1.17). Catalysed by 3-hydroxyacyl-CoA dehydrogenase / enoyl-CoA hydratase / 3-hydroxybutyryl-CoA epimerase: Sbal175_1592; 3-hydroxyacyl-CoA dehydrogenase / enoyl-CoA hydratase / 3-hydroxybutyryl-CoA epimerase / enoyl-CoA isomerase: Sbal175_0020.
  Acetoacetyl-CoA => Acetyl-CoA. 2 Acetyl-CoA <=> CoA + Acetoacetyl-CoA (R00238, EC 2.3.1.16, 2.3.1.9). Catalysed by acetyl-CoA C-acetyltransferase: Sbal175_2836; acetyl-CoA acyltransferase: Sbal175_0019, Sbal175_1591.
  Glutaconyl-1-CoA => Crotonoyl-CoA. Glutaconyl-1-CoA <=> Crotonoyl-CoA + CO2 (R03028, EC 1.3.8.6, 7.2.4.5). Catalysed by carboxybiotin decarboxylase: Sbal175_3240.
